Methanofuran Biosynthesis in an organism or community that the file does not name
Subsystem of 2016_02_25_model (marichards/methanococcus), a genome-scale metabolic model of an organism or community that the file does not name. It holds 7 reactions and 6 genes.

1. L-Tyrosine carboxylase, EC 4.1.1.25, 4.1.1.28
   H+ + L-Tyrosine => CO2 + Tyramine  (cytosol)
   Genes: mmp0131

2. Tyramine-glutamate ligase
   ATP + L-Glutamate + Tyramine => H+ + Phosphate + ADP + gamma-Glutamyl-tyramine[c0]  (cytosol)
   Genes: mmp0564

3. 5-(aminomethyl)-3-furanmethanol-pyrophosphate condensation
   gamma-Glutamyl-tyramine[c0] + 5-(aminomethyl)-3-furanmethanol-pyrophosphate[c0] => PPi + 4((4-(2-aminoethyl)phenoxy)methyl)-2-furanmethanamine[c0]  (cytosol)
   Genes: mmp0072

4. Methanofuran synthase
   3 L-Glutamate + H2 + 4((4-(2-aminoethyl)phenoxy)methyl)-2-furanmethanamine[c0] => 2 H2O + 2 NH3 + Methanofuran  (cytosol)

5. Tyramine-glutamate ligase
   Glycerone-phosphate + Glyceraldehyde3-phosphate => H+ + 2 H2O + Phosphate + 4-(hydroxymethyl)-2-furancarboxaldehyde-phosphate[c0]  (cytosol)
   Genes: mmp0708

6. 4-HCF-P:alanine aminotransferase
   L-Alanine + 4-(hydroxymethyl)-2-furancarboxaldehyde-phosphate[c0] => Pyruvate + 5-(aminomethyl)-3-furanmethanol-phosphate[c0]  (cytosol)
   Genes: mmp1072

7. 5-(aminomethyl)-3-furanmethanol-phosphate phosphorylase
   ATP + 5-(aminomethyl)-3-furanmethanol-phosphate[c0] => ADP + 5-(aminomethyl)-3-furanmethanol-pyrophosphate[c0]  (cytosol)
   Genes: mmp1399

Genes: mmp0131, mmp0564, mmp0708, mmp1072, mmp1399, mmp0072